Lactobacillus fermentum strain VRI-003 (Tjmoutinho/Lactobacillus): Pentose phosphate pathway
Organism: Limosilactobacillus fermentum
15 reactions and 21 genes.
The model file names no subsystems; reactions are grouped by the subsystem or pathway that their identifiers have in BiGG, VMH, KEGG or MetaCyc, so a group may be only a fragment of its pathway.

reaction | equation | compartment | EC | gene rule | PMID
ATP:D-ribose 5-phosphotransferase | ATP + D-Ribose <-> ADP + H+ + ribose-5-phosphate | cytosol | 2.7.1.15 | 1613_._132_._peg_._1135 or 1613_._132_._peg_._1887 or 1613_._132_._peg_._1941 or 1613_._132_._peg_._1945 | -
ATP:D-ribose-5-phosphate diphosphotransferase | ATP + ribose-5-phosphate <-> AMP + H+ + PRPP | cytosol | 2.7.6.1 | 1613_._132_._peg_._209 or 1613_._132_._peg_._608 | -
Sedoheptulose-7-phosphate:D-glyceraldehyde-3-phosphate glycolaldehyde transferase | Glyceraldehyde3-phosphate + Sedoheptulose7-phosphate <-> ribose-5-phosphate + D-Xylulose5-phosphate | cytosol | 2.2.1.1 | 1613_._132_._peg_._1922 or 1613_._132_._peg_._1925 | -
D-Ribose 1,5-phosphomutase | Ribose 1-phosphate <-> ribose-5-phosphate | cytosol | 5.4.2.2, 5.4.2.7 | 1613_._132_._peg_._24 | -
D-Ribulose-5-phosphate 3-epimerase | D-Ribulose5-phosphate <-> D-Xylulose5-phosphate | cytosol | 5.1.3.1 | 1613_._132_._peg_._1363 | -
D-Xylulose 5-phosphate D-glyceraldehyde-3-phosphate-lyase (adding phosphate; acetyl-phosphate-forming) | Phosphate + D-Xylulose5-phosphate -> H2O + Glyceraldehyde3-phosphate + Acetylphosphate | cytosol | 4.1.2.22, 4.1.2.9 | 1613_._132_._peg_._1952 | -
sedoheptulose-7-phosphate:D-glyceraldehyde-3-phosphate glyceronetransferase | Glyceraldehyde3-phosphate + Sedoheptulose7-phosphate <-> D-fructose-6-phosphate + D-Erythrose4-phosphate | cytosol | 2.2.1.2 | 1613_._132_._peg_._1923 | -
2-deoxy-D-ribose-5-phosphate acetaldehyde-lyase (D-glyceraldehyde-3-phosphate-forming) | deoxyribose-5-phosphate <-> Acetaldehyde + Glyceraldehyde3-phosphate | cytosol | 4.1.2.4 | 1613_._132_._peg_._1943 | -
ATP:2-dehydro-3-deoxy-D-gluconate 6-phosphotransferase | ATP + 2-keto-3-deoxygluconate <-> ADP + H+ + 2-Keto-3-deoxy-6-phosphogluconate | cytosol | 2.7.1.178, 2.7.1.45 | 1613_._132_._peg_._832 or 1613_._132_._peg_._834 | -
ATP:(R)-glycerate 2-phosphotransferase | ATP + Glycerate <-> ADP + H+ + 2-Phospho-D-glycerate | cytosol | 2.7.1.-, 2.7.1.165, 2.7.1.31 | 1613_._132_._peg_._1012 | -
Deoxyribokinase | ADP + H+ + deoxyribose-5-phosphate <-> ATP + Thyminose | cytosol | 2.7.1.15 | 1613_._132_._peg_._1135 or 1613_._132_._peg_._1887 or 1613_._132_._peg_._1941 or 1613_._132_._peg_._1945 | -
ATP:D-Gluconate 6-phosphotransferase | ATP + GLCN <-> ADP + H+ + 6-Phospho-D-gluconate | cytosol | 2.7.1.12 | 1613_._132_._peg_._1143 or 1613_._132_._peg_._1143 | -
6-Phospho-D-gluconate:NADP+ 2-oxidoreductase (decarboxylating) | NADP + 6-Phospho-D-gluconate -> NADPH + CO2 + D-Ribulose5-phosphate | cytosol | 1.1.1.351, 1.1.1.44 | 1613_._132_._peg_._1967 | -
beta-D-Glucose-6-phosphate:NADP+ 1-oxoreductase | NADP + beta-D-Glucose 6-phosphate <-> NADPH + H+ + 6-phospho-D-glucono-1-5-lactone | cytosol | 1.1.1.49 | 1613_._132_._peg_._1966 | -
6-Phospho-D-glucono-1,5-lactone lactonohydrolase | H2O + 6-phospho-D-glucono-1-5-lactone -> H+ + 6-Phospho-D-gluconate | cytosol | 3.1.1.31 | 1613_._132_._peg_._1775 or 1613_._132_._peg_._576 | -

Genes: 1613_._132_._peg_._1135, 1613_._132_._peg_._1887, 1613_._132_._peg_._1941, 1613_._132_._peg_._1945, 1613_._132_._peg_._832, 1613_._132_._peg_._834, 1613_._132_._peg_._1363, 1613_._132_._peg_._1012, 1613_._132_._peg_._1775, 1613_._132_._peg_._576, 1613_._132_._peg_._1923, 1613_._132_._peg_._1943, 1613_._132_._peg_._209, 1613_._132_._peg_._608, 1613_._132_._peg_._1967, 1613_._132_._peg_._1952, 1613_._132_._peg_._1922, 1613_._132_._peg_._1925, 1613_._132_._peg_._1143, 1613_._132_._peg_._1966, 1613_._132_._peg_._24